AGORA2 Escherichia coli 4 0967: Purine catabolism
Organism: Escherichia coli 4 0967
17 reactions and 25 genes.

1. 5aizc decarboxylase (5AIZCDC), EC 4.1.1.21
   5-amino-1-(5-phospho-D-ribosyl)imidazole-4-carboxylate + H+ -> 5-amino-1-(5-phospho-D-ribosyl)imidazole + CO2  (cytosol)
   Genes: (EC40967_RS22710 and EC40967_RS22705) or EC40967_RS22705 or EC40967_RS22710
   MetaNetX MNXR81638

2. 5-Hydroxyisourate amidohydrolase (5HISAH)
   5-Hydroxyisourate + H2O <-> 5-Hydroxy-2-oxo-4-ureido-2,5-dihydro-1H-imidazole-5-carboxylate + H+  (cytosol)
   Genes: WP_000126556.1 or EC40967_RS28950

3. Adenosine Deaminase (ADA), EC 3.5.4.4
   Adenosine + H2O + H+ -> Inosine + Ammonium  (cytosol)
   Genes: WP_000567490.1 or EC40967_RS16560
   Rhea 24411; KEGG R01560; MetaNetX MNXR95432

4. Purine-Nucleoside Phosphorylase (Inosine) (PUNP5), EC 2.4.2.1, 2.4.2.15
   Inosine + phosphate <-> Hypoxanthine + alpha-D-Ribose 1-phosphate  (cytosol)
   Genes: EC40967_RS20025 or EC40967_RS12790 or (WP_000224877.1 or WP_000084573.1)
   Rhea 27649; KEGG R01863; MetaNetX MNXR103347

5. Purine-Nucleoside Phosphorylase (Deoxyinosine) (PUNP6), EC 2.4.2.1, 2.4.2.4
   Deoxyinosine + phosphate <-> 2-Deoxy-D-ribose 1-phosphate + Hypoxanthine  (cytosol)
   Genes: EC40967_RS20025 or EC40967_RS12790 or (WP_000224877.1 or WP_000084573.1)
   Rhea 27753; KEGG R02748; MetaNetX MNXR103348

6. Purine-Nucleoside Phosphorylase (Deoxyadenosine) (PUNP2), EC 2.4.2.1
   2-deoxyadenosine + phosphate <-> 2-Deoxy-D-ribose 1-phosphate + Adenine  (cytosol)
   Genes: EC40967_RS20025 or EC40967_RS12790 or (WP_000224877.1 or WP_000084573.1)
   Rhea 27745; KEGG R02557; MetaNetX MNXR103344

7. Purine-Nucleoside Phosphorylase (Deoxyguanosine) (PUNP4), EC 2.4.2.1, 2.4.2.4
   Deoxyguanosine + phosphate <-> 2-Deoxy-D-ribose 1-phosphate + Guanine  (cytosol)
   Genes: EC40967_RS20025 or EC40967_RS12790 or (WP_000084573.1 or WP_000224877.1)
   Rhea 27741; KEGG R01969; MetaNetX MNXR103346

8. Guanine Deaminase (GUAD), EC 3.5.4.3
   Guanine + H2O + H+ -> Ammonium + Xanthine  (cytosol)
   Genes: (WP_001295158.1 or EC40967_RS15540) or (EC40967_RS16560 or WP_000567490.1)
   Rhea 14668; KEGG R01676; MetaNetX MNXR100464

9. Xanthine phosphoribosyltransferase, reversible (XPPTr), EC 2.4.2.22, 2.4.2.8
   Diphosphate + Xanthosine 5-phosphate <-> 5-Phospho-alpha-D-ribose 1-diphosphate + Xanthine  (cytosol)
   Genes: EC40967_RS20765 or EC40967_RS21450 or WP_001291990.1
   MetaNetX MNXR70076

10. Xanthine:NAD+ Oxidoreductase (r0502), EC 1.17.1.4
   H2O + NAD+ + Xanthine -> H+ + NADH + Urate  (cytosol)
   Genes: EC40967_RS21500 or (EC40967_RS15460 and EC40967_RS15465 and EC40967_RS15455)
   MetaNetX MNXR5348

11. Purine-Nucleoside Phosphorylase (Guanosine) (PUNP3), EC 2.4.2.1, 2.4.2.15
   Guanosine + phosphate <-> Guanine + alpha-D-Ribose 1-phosphate  (cytosol)
   Genes: EC40967_RS20025 or EC40967_RS12790 or (WP_000224877.1 or WP_000084573.1)
   Rhea 13236; KEGG R02147; MetaNetX MNXR103345

12. Purine nucleoside:orthophosphate ribosyltransferase (PNSDOPRT)
   Nebularine + phosphate <-> Purine + alpha-D-Ribose 1-phosphate  (cytosol)
   Genes: WP_000224877.1 or WP_000084573.1

13. adenosine hydrolase (ADNUC), EC 3.2.2.8
   Adenosine + H2O -> Adenine + D-ribose  (cytosol)
   Genes: EC40967_RS20280 or EC40967_RS25430
   MetaNetX MNXR68287

14. allantoinase (ALLTN), EC 3.5.2.5
   Allantoin + H2O -> allantoate + H+  (cytosol)
   Genes: EC40967_RS22655
   MetaNetX MNXR81659

15. 5-Nucleotidase (IMP) (NTD11), EC 3.1.3.5, 3.1.3.99
   H2O + IMP -> Inosine + phosphate  (cytosol)
   Genes: EC40967_RS22505
   Rhea 27721; KEGG R01126; MetaNetX MNXR102030

16. ureidoglycolate dehydrogenase (URDGLYCD), EC 1.1.1.154
   NAD+ + (-)-Ureidoglycolate -> H+ + NADH + Oxalureate  (cytosol)
   Genes: (WP_000703894.1 or EC40967_RS22680) or (EC40967_RS22680 or WP_000703894.1)
   MetaNetX MNXR5296

17. (S)-urdglyc[c]:nad[c]P+ oxidoreductase (URDGLYCR), EC 1.1.1.154
   NADP+ + (-)-Ureidoglycolate <-> H+ + NADPH + Oxalureate  (cytosol)
   Genes: (WP_000703894.1 or EC40967_RS22680) or (EC40967_RS22680 or WP_000703894.1)
   MetaNetX MNXR6856